Phenylalanine, tyrosine and tryptophan biosynthesis in Allorhizobium ampelinum S4
Subsystem of KBase model GCF_000016285.1, a genome-scale metabolic model of Allorhizobium ampelinum S4. It holds 20 reactions and 21 genes.
The model file names no subsystems; reactions are grouped by the subsystem or pathway that their identifiers have in BiGG, VMH, KEGG or MetaCyc, so a group may be only a fragment of its pathway.

1. ATP:shikimate 3-phosphotransferase, EC 2.7.1.71
   ATP + Shikimate ⇌ ADP + H+ + 3-phosphoshikimate  (cytosol)
   Genes: AVI_RS16020

2. Phosphoenolpyruvate:3-phosphoshikimate 5-O-(1-carboxyvinyl)-transferase, EC 2.5.1.19
   Phosphoenolpyruvate + 3-phosphoshikimate ⇌ Phosphate + 5-O--1-Carboxyvinyl-3-phosphoshikimate  (cytosol)
   Genes: AVI_RS03805

3. 5-O-(1-Carboxyvinyl)-3-phosphoshikimate phosphate-lyase (chorismate-forming), EC 4.2.3.5
   5-O--1-Carboxyvinyl-3-phosphoshikimate → Phosphate + Chorismate  (cytosol)
   Genes: AVI_RS04055

4. Chorismate pyruvate-lyase (amino-accepting), EC 4.1.3.27
   L-Glutamine + Chorismate → Pyruvate + L-Glutamate + H+ + Anthranilate  (cytosol)
   Genes: AVI_RS12845

5. N-(5-Phospho-D-ribosyl)anthranilate:pyrophosphate phosphoribosyl-transferase, EC 2.4.2.18
   Anthranilate + PRPP → PPi + H+ + N-5-phosphoribosyl-anthranilate  (cytosol)
   Genes: AVI_RS10095

6. N-(5-Phospho-beta-D-ribosyl)anthranilate ketol-isomerase, EC 5.3.1.24
   N-5-phosphoribosyl-anthranilate ⇌ 1-(2-carboxyphenylamino)-1-deoxyribulose 5-phosphate  (cytosol)
   Genes: AVI_RS00100

7. 1-(2-Carboxyphenylamino)-1-deoxy-D-ribulose-5-phosphate carboxy-lyase(cyclizing), EC 4.1.1.48
   H+ + 1-(2-carboxyphenylamino)-1-deoxyribulose 5-phosphate → H2O + CO2 + Indoleglycerol phosphate  (cytosol)
   Genes: AVI_RS10100

8. (1S,2R)-1-C-(indol-3-yl)glycerol 3-phosphate D-glyceraldehyde-3-phosphate-lyase, EC 4.1.2.8, 4.2.1.20
   Indoleglycerol phosphate ⇌ Glyceraldehyde3-phosphate + indol  (cytosol)
   Genes: AVI_RS00110 and AVI_RS00105

9. L-serine hydro-lyase (adding indole; L-tryptophan-forming), EC 4.2.1.122, 4.2.1.20
   L-Serine + indol → H2O + L-Tryptophan  (cytosol)
   Genes: AVI_RS00110 and AVI_RS00105

10. chorismate pyruvate-lyase (amino-accepting; anthranilate-forming), EC 4.1.3.27
   NH3 + Chorismate → H2O + Pyruvate + H+ + Anthranilate  (cytosol)
   Genes: AVI_RS12845

11. Chorismate pyruvatemutase, EC 5.4.99.5
   Chorismate → Prephenate  (cytosol)

12. Prephenate:NAD+ oxidoreductase(decarboxylating), EC 1.3.1.12
   NAD + Prephenate → NADH + CO2 + p-hydroxyphenylpyruvate  (cytosol)
   Genes: AVI_RS15940

13. Prephenate:NADP+ oxidoreductase(decarboxylating), EC 1.3.1.13
   NADP + Prephenate → NADPH + CO2 + p-hydroxyphenylpyruvate  (cytosol)
   Genes: AVI_RS15940

14. prephenate hydro-lyase (decarboxylating; phenylpyruvate-forming), EC 4.2.1.51, 4.2.1.91
   H+ + Prephenate → H2O + CO2 + Phenylpyruvate  (cytosol)
   Genes: AVI_RS00490 or AVI_RS02475

15. L-arogenate:2-oxoglutarate aminotransferase, EC 2.6.1.57, 2.6.1.78
   Oxaloacetate + Pretyrosine ⇌ L-Aspartate + Prephenate  (cytosol)
   Genes: AVI_RS15945 and AVI_RS05595

16. Shikimate:NADP+ 3-oxidoreductase, EC 1.1.1.25, 1.1.1.282
   NADP + Shikimate ⇌ NADPH + H+ + 3-Dehydroshikimate  (cytosol)
   Genes: AVI_RS00030 or AVI_RS19315

17. Phosphoenolpyruvate:D-erythrose-4-phosphate C-(1-carboxyvinyl)transferase (phosphate hydrolysing, 2-carboxy-2-oxoethyl-forming), EC 2.5.1.54, 4.1.2.15
   H2O + Phosphoenolpyruvate + D-Erythrose4-phosphate → Phosphate + DAHP  (cytosol)
   Genes: AVI_RS08150

18. 2-Dehydro-3-deoxy-D-arabino-heptonate 7-phosphate phosphate-lyase (cyclyzing), EC 4.2.3.4
   DAHP → Phosphate + 5-Dehydroquinate  (cytosol)
   Genes: AVI_RS16015

19. 3-Dehydroquinate hydro-lyase, EC 4.2.1.10
   5-Dehydroquinate → H2O + 3-Dehydroshikimate  (cytosol)
   Genes: AVI_RS19310 and AVI_RS07005

20. Quinate:pyrroloquinoline-quinone 3-oxidoreductase, EC 1.1.5.8, 1.1.99.25
   Pyrroloquinoline-quinone + Quinate → 5-Dehydroquinate + PQQH2  (cytosol)
   Genes: AVI_RS18435

Genes: AVI_RS00110, AVI_RS00105, AVI_RS16020, AVI_RS15940, AVI_RS16015, AVI_RS12845, AVI_RS00030, AVI_RS19315, AVI_RS00490, AVI_RS02475, AVI_RS04055, AVI_RS15945, AVI_RS05595, AVI_RS00100, AVI_RS10095, AVI_RS03805, AVI_RS19310, AVI_RS07005, AVI_RS08150, AVI_RS18435, AVI_RS10100